Nucleotide interconversion in Bdellovibrio bacteriovorus W
Subsystem of AGORA2 Bdellovibrio bacteriovorus W, a genome-scale metabolic model of Bdellovibrio bacteriovorus W, version 2.01. It holds 42 reactions and 20 genes.

1. Adenylate Kinase, EC 2.7.4.3
   AMP + ATP <=> 2 ADP  (cytosol)
   Genes: BDW_RS10675

2. adenylate kinase (Inorganic triphosphate), EC 2.7.4.3
   AMP + triphosphate(5-) <=> ADP + Diphosphate  (cytosol)
   Genes: BDW_RS10675

3. Adenylate Cyclase, EC 4.6.1.1
   ATP => 3,5-cyclic AMP(1-) + Diphosphate  (cytosol)
   Genes: BDW_RS03825 or BDW_RS03825

4. ADPribose Diphosphatase, EC 3.6.1.13
   ADPribose + H2O => AMP + 2 H+ + alpha-D-Ribose 5-phosphate  (cytosol)
   Genes: BDW_RS11505

5. Adenylosuccinate Synthase, EC 6.3.4.4
   L-aspartate + GTP + IMP => N6-(1,2-Dicarboxyethyl)-AMP + GDP + 2 H+ + phosphate  (cytosol)
   Genes: BDW_RS04875

6. AMP nucleosidase, EC 3.2.2.4
   AMP + H2O => Adenine + alpha-D-Ribose 5-phosphate  (cytosol)
   Genes: BDW_RS04185

7. Purine-Nucleoside Phosphorylase (Adenosine), EC 2.4.2.1
   Adenosine + phosphate <=> Adenine + alpha-D-Ribose 1-phosphate  (cytosol)
   Genes: BDW_RS13905

8. Purine-Nucleoside Phosphorylase (Xanthosine), EC 2.4.2.-, 2.4.2.1
   phosphate + xanthosine <=> alpha-D-Ribose 1-phosphate + Xanthine  (cytosol)
   Genes: BDW_RS13905

9. 3, 5-Bisphosphate Nucleotidase, EC 3.1.3.7, 3.1.3.97
   H2O + adenosine 3,5-bismonophosphate(4-) => AMP + phosphate  (cytosol)

10. ATPcytidine 5-Phosphotransferase, EC 2.7.1.213, 2.7.1.48
   ATP + Cytidine => ADP + CMP + H+  (cytosol)
   Genes: BDW_RS09380

11. cytidine kinase (GTP), EC 2.7.1.213, 2.7.1.48
   Cytidine + GTP => CMP + GDP + H+  (cytosol)
   Genes: BDW_RS09380

12. Cytidylate Kinase (CMP), EC 2.7.4.14, 2.7.4.25
   ATP + CMP <=> ADP + CDP  (cytosol)
   Genes: BDW_RS03685

13. Nucleoside-Diphosphate Kinase (ATP:CDP), EC 2.7.4.6
   ATP + CDP <=> ADP + CTP  (cytosol)
   Genes: BDW_RS13780

14. dCTP deaminase, EC 3.5.4.13
   CTP + H2O + H+ => Ammonium + UTP  (cytosol)
   Genes: BDW_RS08780

15. CTP Synthase (NH3), EC 6.3.4.2
   ATP + Ammonium + UTP => ADP + CTP + 2 H+ + phosphate  (cytosol)
   Genes: BDW_RS02755

16. UTPcytidine 5-phosphotransferase, EC 2.7.1.48
   Cytidine + UTP => CMP + H+ + UDP  (cytosol)
   Genes: BDW_RS09380

17. Nucleoside-Diphosphate Kinase (ATP:UDP), EC 2.7.4.6
   ATP + UDP <=> ADP + UTP  (cytosol)
   Genes: BDW_RS13780

18. Ribonucleoside-Diphosphate Reductase (CDP), EC 1.17.4.1
   CDP + Reduced thioredoxin => dCDP + H2O + Oxidized thioredoxin  (cytosol)
   Genes: BDW_RS07370 or BDW_RS07365

19. Cytidylate Kinase (dCMP), EC 2.7.4.13, 2.7.4.14, 2.7.4.25
   ATP + dCMP <=> ADP + dCDP  (cytosol)
   Genes: BDW_RS03685

20. Nucleoside-Diphosphate Kinase (ATP:dCDP), EC 2.7.4.6
   ATP + dCDP <=> ADP + dCTP  (cytosol)
   Genes: BDW_RS13780

21. dCTP deaminase, EC 3.5.4.13
   dCTP + H2O + H+ => dUTP + Ammonium  (cytosol)
   Genes: BDW_RS08780

22. Nucleoside-Diphosphate Kinase (ATP:dUDP), EC 2.7.4.6
   ATP + dUDP <=> ADP + dUTP  (cytosol)
   Genes: BDW_RS13780

23. Deoxyadenosine Deaminase, EC 3.5.4.4
   2-deoxyadenosine + H2O + H+ => Deoxyinosine + Ammonium  (cytosol)
   Genes: BDW_RS12655

24. Deoxyguanylate Kinase (dGMP:ATP), EC 2.7.4.12, 2.7.4.13, 2.7.4.8
   ATP + dGMP <=> ADP + dGDP  (cytosol)
   Genes: BDW_RS05305

25. Nucleoside-Diphosphate Kinase (ATP:dGDP), EC 2.7.4.6
   ATP + dGDP <=> ADP + dGTP  (cytosol)
   Genes: BDW_RS13780

26. Deoxyuridine Phosphorylase, EC 2.4.2.1, 2.4.2.2, 2.4.2.3, 2.4.2.4
   Deoxyuridine + phosphate <=> 2-Deoxy-D-ribose 1-phosphate + uracil  (cytosol)
   Genes: BDW_RS13905 or BDW_RS13900

27. IMP Dehydrogenase, EC 1.1.1.205
   H2O + IMP + NAD+ => H+ + NADH + Xanthosine 5-phosphate  (cytosol)
   Genes: BDW_RS07060

28. GMP Synthase, EC 6.3.5.2
   ATP + L-glutamine + H2O + Xanthosine 5-phosphate => AMP + L-glutamate + GMP + 2 H+ + Diphosphate  (cytosol)
   Genes: BDW_RS07065

29. Guanylate Kinase (GMP:ATP), EC 2.7.4.8
   ATP + GMP <=> ADP + GDP  (cytosol)
   Genes: BDW_RS05305

30. guanylate kinase (GMPdATP), EC 2.7.4.8
   dATP + GMP <=> dADP + GDP  (cytosol)
   Genes: BDW_RS05305

31. Nucleoside-Diphosphate Kinase (ATP:dADP), EC 2.7.4.6
   ATP + dADP <=> ADP + dATP  (cytosol)
   Genes: BDW_RS13780

32. ATP:AMP Phosphotransferase Ec:2.7.4.11
   ATP + dAMP(2-) <=> ADP + dADP  (cytosol)
   Genes: BDW_RS10675

33. UDP diphosphohydrolase, EC 3.1.3.2, 3.6.1.5, 3.6.1.6
   H2O + UDP <=> H+ + phosphate + UMP  (cytosol)

34. Nucleoside-Diphosphate Kinase (ATP:GDP), EC 2.7.4.6
   ATP + GDP <=> ADP + GTP  (cytosol)
   Genes: BDW_RS13780

35. Ribonucleoside-Diphosphate Reductase (ADP), EC 1.17.4.1
   ADP + Reduced thioredoxin => dADP + H2O + Oxidized thioredoxin  (cytosol)
   Genes: BDW_RS07370 or BDW_RS07365

36. Ribonucleoside-Diphosphate Reductase (GDP), EC 1.17.4.1
   GDP + Reduced thioredoxin => dGDP + H2O + Oxidized thioredoxin  (cytosol)
   Genes: BDW_RS07370 or BDW_RS07365

37. Ribonucleoside-Diphosphate Reductase (UDP), EC 1.17.4.1
   Reduced thioredoxin + UDP => dUDP + H2O + Oxidized thioredoxin  (cytosol)
   Genes: BDW_RS07370 or BDW_RS07365

38. Thymidylate Synthase, EC 2.1.1.45
   dUMP + 5,10-Methylenetetrahydrofolate => 7,8-Dihydrofolate + dTMP  (cytosol)
   Genes: BDW_RS11650

39. DTMP Kinase, EC 2.7.4.12, 2.7.4.13, 2.7.4.9
   ATP + dTMP => ADP + dTDP  (cytosol)
   Genes: BDW_RS03570

40. Nucleoside-Diphosphate Kinase (ATP:dTDP), EC 2.7.4.6
   ATP + dTDP <=> ADP + dTTP  (cytosol)
   Genes: BDW_RS13780

41. ITPcytidine 5-phosphotransferase, EC 2.7.4.14
   Cytidine + ITP(3-) => CMP + H+ + IDP(3-)  (cytosol)
   Genes: BDW_RS03685

42. Nucleoside-Diphosphate Kinase (ATP:IDP), EC 2.7.4.6
   ATP + IDP(3-) <=> ADP + ITP(3-)  (cytosol)
   Genes: BDW_RS13780

Genes: BDW_RS10675, BDW_RS03825, BDW_RS11505, BDW_RS04875, BDW_RS04185, BDW_RS02755, BDW_RS09380, BDW_RS03685, BDW_RS12655, BDW_RS08780, BDW_RS05305, BDW_RS03570, BDW_RS13905, BDW_RS13900, BDW_RS07065, BDW_RS07060, BDW_RS13780, BDW_RS07370, BDW_RS07365, BDW_RS11650